SRR9219985.asm1 (Gibbons-Lab/2021_microbiome_course_data): Glyoxylate and dicarboxylate metabolism
Organism: an organism or community that the file does not name
5 reactions and 12 genes.
The model file names no subsystems; reactions are grouped by the subsystem or pathway that their identifiers have in BiGG, VMH, KEGG or MetaCyc, so a group may be only a fragment of its pathway.

1. 2-dehydro-3-deoxy-phosphogluconate aldolase (DDPGA), EC 4.1.3.16, 4.1.3.42
   4 Hydroxy 2 oxoglutarate <-> Glyoxylate + Pyruvate  (cytosol)
   Genes: k141_210_234 or k141_242_8

2. Glyoxylate oxidase (GLXO1)
   Glyoxylate + H2O + Nicotinamide adenine dinucleotide -> 2 H+ + Nicotinamide adenine dinucleotide - reduced + Oxalate  (cytosol)
   Genes: k141_132_7

3. Glycolate oxidase (GLYCTO1), EC 1.1.3.15
   Glycolate + O2 -> Glyoxylate + Hydrogen peroxide  (cytosol)
   Genes: k141_68_36 or (k141_68_34 and k141_68_35) or (k141_68_34 and k141_68_35 and k141_68_36)

4. (3R)-3-Hydroxybutanoyl-CoA hydro-lyase (HBCHLR), EC 4.2.1.55
   (R)-3-Hydroxybutyryl-CoA <-> Crotonoyl-CoA + H2O  (cytosol)
   Genes: k141_149_152 or k141_149_195 or k141_149_196 or k141_54_72

5. Tartronate semialdehyde reductase (NADP) (TRSARyr)
   2-Hydroxy-3-oxopropanoate + H+ + Nicotinamide adenine dinucleotide phosphate - reduced -> (R)-Glycerate + Nicotinamide adenine dinucleotide phosphate  (cytosol)
   Genes: k141_169_55 or k141_56_20

Genes: k141_210_234, k141_242_8, k141_132_7, k141_68_36, k141_68_34, k141_68_35, k141_149_152, k141_149_195, k141_149_196, k141_54_72, k141_169_55, k141_56_20